Pathway: beta-Alanine metabolism - Coxiella burnetii RSA 493
KEGG pathway cbu00410
Organism: Coxiella burnetii RSA 493 (Prokaryotes > Bacteria > other Gammaproteobacteria > Coxiella)
Genes are placed on KEGG's reference pathway by orthology. The organism may not use every step.
Class: Metabolism > Metabolism of other amino acids

## Reactions
- Propenoyl-CoA <=> 3-Hydroxypropionyl-CoA. 3-Hydroxypropionyl-CoA <=> Propenoyl-CoA + H2O (R03045, EC 4.2.1.17). Catalysed by 3-hydroxyacyl-CoA dehydrogenase / enoyl-CoA hydratase / 3-hydroxybutyryl-CoA epimerase: yfcX (CBU_0576).
- 3-Oxopropanoate => Acetyl-CoA. 3-Oxopropanoate + CoA + NAD+ <=> Acetyl-CoA + CO2 + NADH + H+ (R00705, EC 1.2.1.18, 1.2.1.27). Catalysed by malonate-semialdehyde dehydrogenase (acetylating) / methylmalonate-semialdehyde dehydrogenase: mmsA (CBU_0927).
- 3-Oxopropanoate => Acetyl-CoA. 3-Oxopropanoate + CoA + NADP+ <=> Acetyl-CoA + CO2 + NADPH + H+ (R00706, EC 1.2.1.18). Catalysed by malonate-semialdehyde dehydrogenase (acetylating) / methylmalonate-semialdehyde dehydrogenase: mmsA.
- beta-Alanine => Pantothenate. ATP + (R)-Pantoate + beta-Alanine <=> AMP + Diphosphate + Pantothenate (R02473, EC 6.3.2.1). Catalysed by pantoate--beta-alanine ligase: panC (CBU_0423).
- L-Aspartate => beta-Alanine. L-Aspartate <=> beta-Alanine + CO2 (R00489, EC 4.1.1.11). Catalysed by aspartate 1-decarboxylase: panD (CBU_0422).
